One subsystem of AGORA2 Staphylococcus aureus M0328, a genome-scale metabolic model of Staphylococcus aureus M0328, version 2.01: 3 reactions and 1 gene.

1. Myo-Inositol 1-Phosphatase, EC 3.1.3.25
   Water + 1D-myo-inositol 1-phosphate(2-) -> myo-inositol + hydrogenphosphate  (cytosol)
   Genes: SYG_RS06865
   Rhea 27673; KEGG R01185; MetaNetX MNXR101570

2. Myo-Inositol 3-Phosphatase, EC 3.1.3.25
   Water + 1D-myo-inositol 3-phosphate(2-) -> myo-inositol + hydrogenphosphate  (cytosol)
   Genes: SYG_RS06865
   Rhea 30742; KEGG R01187; MetaNetX MNXR101574

3. Myo-Inositol 4-Phosphatase, EC 3.1.3.25
   Water + 1D-myo-inositol 4-phosphate(2-) -> myo-inositol + hydrogenphosphate  (cytosol)
   Genes: SYG_RS06865
   Rhea 30738; KEGG R01186; MetaNetX MNXR101579

Subsystem: Inositol phosphate metabolism